# De Novo Triacylglycerol Biosynthesis TG(i-20:0/a-21:0/10:0) (PW165723)

Organism: Bos taurus
Category: Metabolic
Propagated by homology from PW041205

## Summary
A triglyceride (TG, triacylglycerol, TAG, or triacylglyceride) is an ester derived from glycerol and three fatty acids. Triglycerides are the main constituents of body fat in humans and other animals, as well as vegetable fat. They are also present in the blood to enable the bidirectional transference of adipose fat and blood glucose from the liver, and are a major component of human skin oils. (Wikipedia) De novo biosynthesis of triglycerides is also known as the phosphatidic acid pathway, and it is mainly associated with the liver and adipose tissue. All membrane-localized enzymes are coloured dark green in the image. First, dihydroxyacetone phosphate (or glycerone phosphate) from glycolysis is used by the cytosolic enzyme glycerol-3-phosphate dehydrogenase [NAD(+)] to synthesize sn-glycerol 3-phosphate. Second, the mitochondrial outer membrane enzyme glycerol-3-phosphate acyltransferase esterifies an acyl-group to the sn-1 position of sn-glycerol 3-phosphate to form 1-acyl-sn-glycerol 3-phosphate (lysophosphatidic acid or LPA). The next three steps are localized to the endoplasmic reticulum membrane. The enzyme 1-acyl-sn-glycerol-3-phosphate acyltransferase converts LPA into phosphatidic acid (1,2-diacyl-sn-glycerol 3-phosphate) by esterifying an acyl-group to the sn-2 position of the glycerol backbone. Next, magnesium-dependent phosphatidate phosphatase catalyzes the conversion of phosphatidic acid into diacylglycerol. Last, the enzyme diacylglycerol O-acyltransferase synthesizes triacylglycerol from diacylglycerol and a fatty acyl-CoA.

## Reactions among these elements
1. Dihydroxyacetone phosphate + NADH => Glycerol 3-phosphate + NAD; catalyst: Glycerol-3-phosphate dehydrogenase [NAD(+)], cytoplasmic (GPD1)
2. Isoeicosanoyl-CoA + Glycerol 3-phosphate => Coenzyme A + LysoPA(i-20:0/0:0); catalyst: Glycerol-3-phosphate acyltransferase (GNPAT)
3. LysoPA(i-20:0/0:0) + Anteisoheneicosanoyl-CoA => Coenzyme A + PA(i-20:0/a-21:0); catalyst: 1-Acyl-sn-glycerol-3-phosphate acyltransferase
4. PA(i-20:0/a-21:0) + Water => DG(i-20:0/a-21:0/0:0) + Phosphate; catalyst: Phosphatidate phosphatase
5. DG(i-20:0/a-21:0/0:0) + Decanoyl-CoA => TG(i-20:0/a-21:0/10:0) + Coenzyme A; catalyst: Diacylglycerol O-acyltransferase

## Proteins
Glycerol-3-phosphate dehydrogenase [NAD(+)], cytoplasmic (GPD1, Q5EA88)

## Metabolites
Anteisoheneicosanoyl-CoA; Coenzyme A; Decanoyl-CoA; DG(i-20:0/a-21:0/0:0); Dihydroxyacetone phosphate; Glycerol 3-phosphate; Hydrogen Ion; Isoeicosanoyl-CoA; LysoPA(i-20:0/0:0); NAD; NADH; PA(i-20:0/a-21:0); Phosphate; TG(i-20:0/a-21:0/10:0); Water